One subsystem of vh2_transposed_filled_constrained (YahyaFarooqi/AntiGEM), a genome-scale metabolic model of Bacillus subtilis subsp. subtilis str. 168: 24 reactions and 20 genes.
The model file names no subsystems; reactions are grouped by the subsystem or pathway that their identifiers have in BiGG, VMH, KEGG or MetaCyc, so a group may be only a fragment of its pathway.

reaction | equation | compartment | EC | gene rule | PMID
Adenosine kinase | Adenosine + ATP -> ADP + AMP + H+ | cytosol | 2.7.1.74, 2.7.1.20 | dck | -
Adenylate kinase | AMP + ATP <-> 2 ADP | cytosol | 2.7.4.3 | adk | -
ATP:cytidine 5'-phosphotransferase | ATP + Cytidine -> ADP + CMP + H+ | cytosol | 2.7.1.48, 2.7.1.213 | udk | -
Cytidylate kinase (CMP) | ATP + CMP <-> ADP + CDP | cytosol | 2.7.4.25, 2.7.4.14 | cmk | -
Nucleoside-diphosphate kinase (ATP:CDP) | ATP + CDP <-> ADP + CTP | cytosol | 2.7.4.6 | ndk | -
Ribonucleoside-diphosphate reductase (CDP) | CDP + Reduced thioredoxin -> DCDP + H2O + Oxidized thioredoxin | cytosol | 1.17.4.1 | nrdE and nrdF and nrdI | -
Nucleoside-diphosphate kinase (ATP:dCDP) | ATP + DCDP <-> ADP + DCTP | cytosol | 2.7.4.6 | ndk | -
Deoxyguanylate kinase (dGMP:ATP) | ATP + DGMP <-> ADP + DGDP | cytosol | 2.7.4.13, 2.7.4.12, 2.7.4.8 | gmk | -
Nucleoside-diphosphate kinase (ATP:dGDP) | ATP + DGDP <-> ADP + DGTP | cytosol | 2.7.4.6 | ndk | -
Deoxyuridine kinase (ATP:Deoxyuridine) | ATP + Deoxyuridine -> ADP + DUMP + H+ | cytosol | 2.7.1.145, 2.7.1.21 | tdk | -
Thymidylate synthase | DUMP + 5,10-Methylenetetrahydrofolate -> 7,8-Dihydrofolate + DTMP | cytosol | 2.1.1.45 | thyA or thyB | -
DTMP kinase | ATP + DTMP <-> ADP + DTDP | cytosol | 2.7.4.13, 2.7.4.12, 2.7.4.9 | tmk | -
Nucleoside-diphosphate kinase (ATP:dTDP) | ATP + DTDP <-> ADP + DTTP | cytosol | 2.7.4.6 | ndk | -
5'-nucleotidase (dTMP) | DTMP + H2O -> Phosphate + Thymidine | cytosol | 3.1.3.35, 3.1.3.89, 3.1.3.5 | yfkN | -
Thymidine phosphorylase | Phosphate + Thymidine <-> 2-Deoxy-D-ribose 1-phosphate + Thymine | cytosol | 2.4.2.4, 2.4.2.2 | pdp | -
Purine-nucleoside phosphorylase (Deoxyguanosine) | Deoxyguanosine + Phosphate <-> 2-Deoxy-D-ribose 1-phosphate + Guanine | cytosol | 2.4.2.1, 2.4.2.4 | deoD or pupG | -
Guanine phosphoribosyltransferase | Guanine + 5-Phospho-alpha-D-ribose 1-diphosphate <-> GMP + Diphosphate | cytosol | 2.4.2.8, 2.4.2.7, 2.4.2.22 | hprT | -
Guanylate kinase (GMP:ATP) | ATP + GMP <-> ADP + GDP | cytosol | 2.7.4.8 | gmk | -
Nucleoside-diphosphate kinase (ATP:GDP) | ATP + GDP <-> ADP + GTP | cytosol | 2.7.4.6 | ndk | -
Nucleoside-diphosphate kinase (ATP:UDP) | ATP + UDP <-> ADP + UTP | cytosol | 2.7.4.6 | ndk | -
Nicotinate-nucleotide adenylyltransferase | ATP + H+ + Nicotinate D-ribonucleotide <-> Deamino-NAD+ + Diphosphate | cytosol | 2.7.7.18, 2.7.7.1 | nadD | -
Ribonucleoside-diphosphate reductase (UDP) | Reduced thioredoxin + UDP -> DUDP + H2O + Oxidized thioredoxin | cytosol | 1.17.4.1 | nrdE and nrdF and nrdI | -
UMP kinase | ATP + UMP -> ADP + UDP | cytosol | 2.7.4.4, 2.7.4.22, 2.7.4.14 | cmk or pyrH | -
Ribonucleoside-diphosphate reductase (ADP) | ADP + Reduced thioredoxin -> DADP + H2O + Oxidized thioredoxin | cytosol | 1.17.4.1 | nrdE and nrdF and nrdI | -

Subsystem: Nucleotide Salvage Pathway